Fatty acid oxidation in Clostridium saccharoperbutylacetonicum N1-4(HMT)
Subsystem of AGORA 1.03 Clostridium saccharoperbutylacetonicum N1-4(HMT), a genome-scale metabolic model of Clostridium saccharoperbutylacetonicum N1-4(HMT). It holds 8 reactions and 19 genes.

- Acetyl-CoA + Butanoyl-CoA ⇌ 3-Oxohexanoyl-CoA + CoA in the cytosol. acetyl-CoA C-acyltransferase (butanoyl-CoA) (r) (EC 2.3.1.16, 2.3.1.9), encoded by (g.32397.CDS.1424 or g.32397.CDS.2352 or g.32397.CDS.5343) or (g.32397.CDS.763 or g.32397.CDS.2761 or g.32397.CDS.1424 or g.32397.CDS.5343 or g.32397.CDS.1921 or g.32397.CDS.2352).
- Acetyl-CoA + Hexanoyl-CoA (n-C6:0CoA) ⇌ 3-Oxooctanoyl-CoA + CoA in the cytosol. acetyl-CoA C-acyltransferase (hexanoyl-CoA) (r) (EC 2.3.1.9), encoded by g.32397.CDS.1424 or g.32397.CDS.2352 or g.32397.CDS.5343.
- Acetyl-CoA + Octanoyl-CoA (n-C8:0CoA) ⇌ 3-Oxodecanoyl-CoA + CoA in the cytosol. acetyl-CoA C-acyltransferase (octanoyl-CoA) (r) (EC 2.3.1.16, 2.3.1.9), encoded by g.32397.CDS.1424 or g.32397.CDS.5343 or g.32397.CDS.2352.
- Acetyl-CoA + Decanoyl-CoA (n-C10:0CoA) ⇌ 3-Oxododecanoyl-CoA + CoA in the cytosol. acetyl-CoA C-acyltransferase (decanoyl-CoA) (r) (EC 2.3.1.9), encoded by g.32397.CDS.1424 or g.32397.CDS.2352 or g.32397.CDS.5343.
- Acetyl-CoA + Dodecanoyl-CoA (n-C12:0CoA) ⇌ 3-Oxotetradecanoyl-CoA + CoA in the cytosol. acetyl-CoA C-acyltransferase (dodecanoyl-CoA) (r) (EC 2.3.1.16, 2.3.1.9), encoded by g.32397.CDS.5343 or g.32397.CDS.2352 or g.32397.CDS.1424.
- Acetyl-CoA + Tetradecanoyl-CoA (n-C14:0CoA) ⇌ 3-oxopalmitoyl-CoA(4-) + CoA in the cytosol. acetyl-CoA C-acyltransferase (tetradecanoyl-CoA) (r) (EC 2.3.1.155, 2.3.1.16, 2.3.1.9), encoded by g.32397.CDS.5343 or g.32397.CDS.2352 or g.32397.CDS.1424.
- acyl carrier protein + Acetyl-CoA ⇌ Acetyl-ACP + CoA in the cytosol. Acetyl Coenzyme A Acp Transacylase (EC 2.3.1.-, 2.3.1.179, 2.3.1.180), encoded by (g.32397.CDS.5730 or g.32397.CDS.1414 or g.32397.CDS.1247) and (g.32397.CDS.1639 or g.32397.CDS.2905 or g.32397.CDS.3169).
- acyl carrier protein + Malonyl-CoA ⇌ CoA + Malonyl-[acyl-carrier protein] in the cytosol. Malonyl Coenzyme A-Acp Transacylase (EC 2.3.1.-, 2.3.1.0, 2.3.1.39), encoded by g.32397.CDS.618 or g.32397.CDS.838 or g.32397.CDS.2976 or g.32397.CDS.3560 or g.32397.CDS.155 or g.32397.CDS.734 or g.32397.CDS.1105.